P. pastoris model iMT1026 v3 (27410/group-assignment-2021-group-8-malonic-acid-in-k-phaffii): Lipoic acid metabolism
Organism: Komagataella phaffii GS115
6 reactions and 3 genes.

- Octanoyl-ACP + Apoprotein => H+ + acyl carrier protein + Enzyme N6-(octanoyl)lysine in the mitochondria. octanoyl-[acp]:protein N6-octanoyltransferase (EC 2.3.1.181), encoded by PAS_chr1-1_0243. Closed in the default model.
- 2 S-Adenosyl-L-methionine + Enzyme N6-(octanoyl)lysine + 2 Sulfur => Lipoamide + 2 L-Methionine + 2 5'-Deoxyadenosine in the mitochondria. protein N6-(octanoyl)lysine:sulfur sulfurtransferase (EC 2.8.1.8), encoded by PAS_chr1-4_0425. Closed in the default model.
- 2 S-Adenosyl-L-methionine + Octanoyl-ACP + 2 Sulfur => 2 L-Methionine + 2 5'-Deoxyadenosine + Lipoyl-[acp] in the mitochondria. octanoyl-[acp]:sulfur sulfurtransferase (EC 2.8.1.8), encoded by PAS_chr1-4_0425. Closed in the default model.
- Apoprotein + Lipoyl-[acp] => acyl carrier protein + Lipoamide in the mitochondria. lipoyl-[acp]:protein N6-lipoyltransferase (EC 2.3.1.181), encoded by PAS_chr1-1_0243. Closed in the default model.
- H+ + ATP + Lipoate => Diphosphate + Lipoyl-AMP in the cytosol. ATP:lipoate adenylyltransferase (EC 2.7.7.63), encoded by PAS_chr4_0691. Closed in the default model.
- Lipoyl-AMP + Apoprotein => 2 H+ + AMP + Protein N6-(lipoyl)lysine in the cytosol. lipoate protein ligase (EC 2.7.7.63), encoded by PAS_chr4_0691. Closed in the default model.